A KEGG organism pathway
Organism: Bradyrhizobium sp. NDS-1 (Prokaryotes > Bacteria > Alphaproteobacteria > Bradyrhizobium)
Derived from the reference map by orthology, which does not show that the pathway is active here.
Only part of this genome's gene assignments is listed here.

## Reactions
- 4-Hydroxybenzoate + all-trans-Polyprenyl diphosphate => 4-Hydroxy-3-polyprenylbenzoate. all-trans-Polyprenyl diphosphate + 4-Hydroxybenzoate <=> 4-Hydroxy-3-polyprenylbenzoate + Diphosphate (R05000, EC 2.5.1.39). Catalysed by 4-hydroxybenzoate polyprenyltransferase: ubiA (RX330_05485).
- 2-Polyprenyl-6-hydroxyphenol => 2-Polyprenyl-6-methoxyphenol. 2-Polyprenyl-6-hydroxyphenol + S-Adenosyl-L-methionine <=> 2-Polyprenyl-6-methoxyphenol + S-Adenosyl-L-homocysteine (R08769, EC 2.1.1.222). Catalysed by 2-polyprenyl-6-hydroxyphenyl methylase / 3-demethylubiquinone-9 3-methyltransferase: ubiG (RX330_02920).
- 3-Demethylubiquinol => Ubiquinol. S-Adenosyl-L-methionine + 3-Demethylubiquinol <=> S-Adenosyl-L-homocysteine + Ubiquinol (R12657, EC 2.1.1.64). Catalysed by 2-polyprenyl-6-hydroxyphenyl methylase / 3-demethylubiquinone-9 3-methyltransferase: ubiG.
- Phylloquinone => Phylloquinol. Phylloquinone + NADH + H+ <=> Phylloquinol + NAD+ (R03816, EC 1.6.5.2). Catalysed by NAD(P)H dehydrogenase (quinone): wrbA (RX330_05250).
- Menaquinone => Menaquinol. Menaquinone + H+ + NADH <=> Menaquinol + NAD+ (R02964, EC 1.6.5.2). Catalysed by NAD(P)H dehydrogenase (quinone): wrbA.

The pathway described above: Ubiquinone and other terpenoid-quinone biosynthesis - Bradyrhizobium sp. NDS-1
KEGG pathway bran00130
Class: Metabolism > Metabolism of cofactors and vitamins
